# Cardiolipin Biosynthesis CL(12:0/17:0/a-21:0/24:0) (PW192696)

Organism: Homo sapiens
Category: Metabolic

## Summary
Cardiolipin (CL) is an important component of the inner mitochondrial membrane where it constitutes about 20% of the total lipid composition. It is essential for the optimal function of numerous enzymes that are involved in mitochondrial energy metabolism (Wikipedia). Cardiolipin biosynthesis occurs mainly in the mitochondria, but there also exists an alternative synthesis route for CDP-diacylglycerol that takes place in the endoplasmic reticulum. This second route may supplement this pathway. All membrane-localized enzymes are coloured dark green in the image. First, dihydroxyacetone phosphate (or glycerone phosphate) from glycolysis is used by the cytosolic enzyme glycerol-3-phosphate dehydrogenase [NAD(+)] to synthesize sn-glycerol 3-phosphate. Second, the mitochondrial outer membrane enzyme glycerol-3-phosphate acyltransferase esterifies an acyl-group to the sn-1 position of sn-glycerol 3-phosphate to form 1-acyl-sn-glycerol 3-phosphate (lysophosphatidic acid or LPA). Third, the enzyme 1-acyl-sn-glycerol-3-phosphate acyltransferase converts LPA into phosphatidic acid (PA or 1,2-diacyl-sn-glycerol 3-phosphate) by esterifying an acyl-group to the sn-2 position of the glycerol backbone. PA is then transferred to the inner mitochondrial membrane to continue cardiolipin synthesis. Fourth, magnesium-dependent phosphatidate cytidylyltransferase catalyzes the conversion of PA into CDP-diacylglycerol. Fifth, CDP-diacylglycerol--glycerol-3-phosphate 3-phosphatidyltransferase synthesizes phosphatidylglycerophosphate (PGP). Sixth, phosphatidylglycerophosphatase and protein-tyrosine phosphatase dephosphorylates PGP to form phosphatidylglycerol (PG). Last, cardiolipin synthase catalyzes the synthesis of cardiolipin by transferring a phosphatidyl group from a second CDP-diacylglycerol to PG. It requires a divalent metal cation cofactor.

## References
PMID 16678169, PMID 21173190, PMID 22409430, PMID 18238778, PMID 16460752